MAG001 (azddzasw/eletromics_project_data): One carbon pool by folate
Organism: an organism or community that the file does not name
8 reactions and 8 genes.
The model file names no subsystems; reactions are grouped by the subsystem or pathway that their identifiers have in BiGG, VMH, KEGG or MetaCyc, so a group may be only a fragment of its pathway.

reaction | equation | compartment | EC | gene rule | PMID
5-methyltetrahydrofolate:NADP+ oxidoreductase | NADP + 5-Methyltetrahydrofolate ⇌ NADPH + H+ + 5-10-Methylenetetrahydrofolate | cytosol | 1.5.1.20 | MAG001_8_1 or MAG001_17_37 | -
5,10-methylenetetrahydrofolate:NADP+ oxidoreductase | NADP + 5-10-Methylenetetrahydrofolate ⇌ NADPH + 5-10-Methenyltetrahydrofolate | cytosol | 1.5.1.5 | MAG001_8_17 | -
5,10-Methenyltetrahydrofolate 5-hydrolase(decyclizing) | H2O + 5-10-Methenyltetrahydrofolate ⇌ H+ + 10-Formyltetrahydrofolate | cytosol | 3.5.4.9 | MAG001_8_17 | -
5-Formiminotetrahydrofolate ammonia-lyase (cyclizing) | NH3 + 5-10-Methenyltetrahydrofolate → 2 H+ + 5-Formiminotetrahydrofolate | cytosol | 4.3.1.4 | MAG001_8_18 | -
rxn03005 | 2 H+ + Tetrahydrofolate + N-Formyl-GAR ⇌ H2O + 5-10-Methenyltetrahydrofolate + GAR | cytosol | 2.1.2.2 | MAG001_6_86 | -
S-Aminomethyldihydrolipoylprotein:(6S)-tetrahydrofolate aminomethyltransferase (ammonia-forming) | H2O + 5-10-Methenyltetrahydrofolate ⇌ H+ + 5-Formyltetrahydrofolate | cytosol | 2.1.2.10 | MAG001_2_295 | -
5-Formyltetrahydrofolate cyclo-ligase (ADP-forming) | ATP + 5-Formyltetrahydrofolate → ADP + Phosphate + 5-10-Methenyltetrahydrofolate | cytosol | 6.3.3.2 | MAG001_1_49 | -
Formate:tetrahydrofolate ligase (ADP-forming) | ATP + Formate + Tetrahydrofolate → ADP + Phosphate + 10-Formyltetrahydrofolate | cytosol | 6.3.4.3 | MAG001_8_14 | -